AGORA2 Porphyromonadaceae nov ERR2221365: Glycerophospholipid metabolism (part 2 of 2)
Organism: Porphyromonadaceae nov ERR2221365
151 reactions and 17 genes.
Reactions are grouped by the subsystem they have in other AGORA2 strains.

77. CDP-diacylglycerol synthetase (n-C18:1), EC 2.7.7.41
   CTP + H+ + 1,2-dioctadec-11-enoyl-sn-glycerol 3-phosphate -> CDP-1,2-dioctadec-11-enoylglycerol + Diphosphate  (cytoplasm)
   Genes: ERR2221365.contigs.RAST.CDS.215

78. Phosphatidylserine syntase (n-C18:1), EC 2.7.8.8
   CDP-1,2-dioctadec-11-enoylglycerol + L-serine -> CMP + H+ + phosphatidylserine (dioctadec-11-enoyl, n-C18:1)  (cytoplasm)
   Genes: ERR2221365.contigs.RAST.CDS.654

79. Phosphatidylserine decarboxylase (n-C18:1), EC 4.1.1.65
   H+ + phosphatidylserine (dioctadec-11-enoyl, n-C18:1) -> CO2 + phosphatidylethanolamine (dioctadec-11-enoyl, n-C18:1)  (cytoplasm)
   Genes: ERR2221365.contigs.RAST.CDS.655

80. diacylglycerol kinase (n-C12:0), EC 2.7.1.107
   1,2-Diacyl-sn-glycerol (didodecanoyl, n-C12:0) + ATP -> ADP + H+ + 1,2-didodecanoyl-sn-glycerol 3-phosphate  (cytoplasm)
   Genes: ERR2221365.contigs.RAST.CDS.3008

81. CDP-diacylglycerol synthetase (n-C12:0), EC 2.7.7.41
   CTP + H+ + 1,2-didodecanoyl-sn-glycerol 3-phosphate -> CDP-1,2-didodecanoylglycerol + Diphosphate  (cytoplasm)
   Genes: ERR2221365.contigs.RAST.CDS.215

82. Phosphatidylserine syntase (n-C12:0), EC 2.7.8.8
   CDP-1,2-didodecanoylglycerol + L-serine -> CMP + H+ + phosphatidylserine (didodecanoyl, n-C12:0)  (cytoplasm)
   Genes: ERR2221365.contigs.RAST.CDS.654

83. Phosphatidylserine decarboxylase (n-C12:0), EC 4.1.1.65
   H+ + phosphatidylserine (didodecanoyl, n-C12:0) -> CO2 + phosphatidylethanolamine (didodecanoyl, n-C12:0)  (cytoplasm)
   Genes: ERR2221365.contigs.RAST.CDS.655

84. diacylglycerol kinase (n-C14:0), EC 2.7.1.107
   1,2-Diacyl-sn-glycerol (ditetradecanoyl, n-C14:0) + ATP -> ADP + H+ + 1,2-ditetradecanoyl-sn-glycerol 3-phosphate  (cytoplasm)
   Genes: ERR2221365.contigs.RAST.CDS.3008

85. diacylglycerol kinase (n-C14:1), EC 2.7.1.107
   1,2-Diacyl-sn-glycerol (ditetradec-7-enoyl, n-C14:1) + ATP -> ADP + H+ + 1,2-ditetradec-7-enoyl-sn-glycerol 3-phosphate  (cytoplasm)
   Genes: ERR2221365.contigs.RAST.CDS.3008

86. diacylglycerol kinase (n-C16:0), EC 2.7.1.107
   1,2-Diacyl-sn-glycerol (dihexadecanoyl, n-C16:0) + ATP -> ADP + H+ + 1,2-dihexadecanoyl-sn-glycerol 3-phosphate  (cytoplasm)
   Genes: ERR2221365.contigs.RAST.CDS.3008

87. diacylglycerol kinase (n-C16:1), EC 2.7.1.107
   1,2-Diacyl-sn-glycerol (dihexadec-9-enoyl, n-C16:1) + ATP -> ADP + H+ + 1,2-dihexadec-9-enoyl-sn-glycerol 3-phosphate  (cytoplasm)
   Genes: ERR2221365.contigs.RAST.CDS.3008

88. diacylglycerol kinase (n-C18:0), EC 2.7.1.107
   1,2-Diacyl-sn-glycerol (dioctadecanoyl, n-C18:0) + ATP -> ADP + H+ + 1,2-dioctadecanoyl-sn-glycerol 3-phosphate  (cytoplasm)
   Genes: ERR2221365.contigs.RAST.CDS.3008

89. diacylglycerol kinase (n-C18:1), EC 2.7.1.107
   1,2-Diacyl-sn-glycerol (dioctadec-11-enoyl, n-C18:1) + ATP -> ADP + H+ + 1,2-dioctadec-11-enoyl-sn-glycerol 3-phosphate  (cytoplasm)
   Genes: ERR2221365.contigs.RAST.CDS.3008

90. Glycerophosphodiester Phosphodiesterase (Glycerophosphocholine), EC 3.1.4.2, 3.1.4.46
   sn-Glycero-3-phosphocholine + H2O -> Choline + Glycerol 3-phosphate + H+  (cytoplasm)
   Genes: ERR2221365.contigs.RAST.CDS.1553 or ERR2221365.contigs.RAST.CDS.1881 or ERR2221365.contigs.RAST.CDS.1883

91. glycerol-3-phosphate acyltransferase (C12:0), EC 2.3.1.15
   Dodecanoyl-ACP (n-C12:0ACP) + Glycerol 3-phosphate -> 1-acyl-sn-glycerol 3-phosphate(2-) + acyl carrier protein  (cytoplasm)

92. 1-tetradecanoyl-sn-glycerol 3-phosphate O-acyltransferase (n-C12:0), EC 2.3.1.51
   1-acyl-sn-glycerol 3-phosphate(2-) + Dodecanoyl-ACP (n-C12:0ACP) -> acyl carrier protein + 1,2-didodecanoyl-sn-glycerol 3-phosphate  (cytoplasm)
   Genes: ERR2221365.contigs.RAST.CDS.323

93. Lysophospholipase L1 (2-acylglycerophosphotidate, n-C12:0), EC 3.1.1.5
   1-acyl-sn-glycerol 3-phosphate(2-) + H2O -> laurate + Glycerol 3-phosphate + H+  (cytoplasm)
   Genes: ERR2221365.contigs.RAST.CDS.1619 or ERR2221365.contigs.RAST.CDS.2065

94. glycerol-3-phosphate acyltransferase (C18:0), EC 2.3.1.15
   Glycerol 3-phosphate + Octadecanoyl-ACP (n-C18:0ACP) -> 1-octadecanoyl-sn-glycerol 3-phosphate + acyl carrier protein  (cytoplasm)

95. 1-octadecanoyl-sn-glycerol 3-phosphate O-acyltransferase (n-C18:0), EC 2.3.1.51
   1-octadecanoyl-sn-glycerol 3-phosphate + Octadecanoyl-ACP (n-C18:0ACP) -> acyl carrier protein + 1,2-dioctadecanoyl-sn-glycerol 3-phosphate  (cytoplasm)
   Genes: ERR2221365.contigs.RAST.CDS.323

96. Lysophospholipase L1 (2-acylglycerophosphotidate, n-C18:0), EC 3.1.1.5
   1-octadecanoyl-sn-glycerol 3-phosphate + H2O -> Glycerol 3-phosphate + H+ + octadecanoate (n-C18:0)  (cytoplasm)
   Genes: ERR2221365.contigs.RAST.CDS.2065 or ERR2221365.contigs.RAST.CDS.1619

97. Glycerol-3-Phosphate Dehydrogenase (NAD), EC 1.1.1.94
   Glycerol 3-phosphate + NAD+ <-> Dihydroxyacetone phosphate + H+ + NADH  (cytoplasm)
   Genes: ERR2221365.contigs.RAST.CDS.699

98. Alkaline Phosphatase, EC 3.1.3.1
   Dihydroxyacetone phosphate + H2O -> glycerone + phosphate  (cytoplasm)
   Genes: ERR2221365.contigs.RAST.CDS.490 or ERR2221365.contigs.RAST.CDS.1884

99. glycerol-3-phosphate dehydrogenase (NADP), EC 1.1.1.94
   Glycerol 3-phosphate + NADP+ -> Dihydroxyacetone phosphate + H+ + NADPH  (cytoplasm)
   Genes: ERR2221365.contigs.RAST.CDS.699

100. glycerol-3-phosphate dehydrogenase (ubiquinone-8), EC 1.1.99.5
   Glycerol 3-phosphate + Ubiquinone-8 -> Dihydroxyacetone phosphate + Ubiquinol-8  (cytoplasm)
   Genes: ERR2221365.contigs.RAST.CDS.2125 and ERR2221365.contigs.RAST.CDS.2124

101. glycerol-3-phosphate dehydrogenase (menaquinone-8), EC 1.1.99.5
   Glycerol 3-phosphate + Menaquinone 8 -> Dihydroxyacetone phosphate + Menaquinol 8  (cytoplasm)
   Genes: ERR2221365.contigs.RAST.CDS.2124 and ERR2221365.contigs.RAST.CDS.2125

102. glycerol-3-phosphate dehydrogenase (demethylmenaquinone-8), EC 1.1.99.5
   2-Demethylmenaquinone 8 + Glycerol 3-phosphate -> 2-Demethylmenaquinol 8 + Dihydroxyacetone phosphate  (cytoplasm)
   Genes: ERR2221365.contigs.RAST.CDS.2125 and ERR2221365.contigs.RAST.CDS.2124

103. glycerol 3 phosphate dehydrogenase FAD irreversible
   FAD + Glycerol 3-phosphate -> Dihydroxyacetone phosphate + FADH2  (cytoplasm)
   Genes: ERR2221365.contigs.RAST.CDS.2125 or ERR2221365.contigs.RAST.CDS.2124

104. anteisoheptadecanoyl-Diacylglycerol kinase, EC 2.7.1.107
   1,2-Dianteisoheptadecanoyl-sn-glycerol + ATP -> ADP + H+ + 1,2-dianteisoheptadecanoyl-sn-glycerol 3-phosphate (14-methyl-hexadecanoyl, anteiso-C17)  (cytoplasm)
   Genes: ERR2221365.contigs.RAST.CDS.3008

105. anteisopentadecanoyl-Diacylglycerol kinase, EC 2.7.1.107
   1,2-Dianteisopentadecanoyl-sn-glycerol + ATP -> ADP + H+ + 1,2-dianteisopentadecanoyl-sn-glycerol 3-phosphate (12-methyl-tetradecanoyl, anteiso-C15)  (cytoplasm)
   Genes: ERR2221365.contigs.RAST.CDS.3008

106. isoheptadecanoyl-Diacylglycerol kinase, EC 2.7.1.107
   1,2-Diisoheptadecanoyl-sn-glycerol + ATP -> ADP + H+ + 1,2-diisoheptadecanoyl-sn-glycerol 3-phosphate (15-methyl-hexadecanoyl, iso-C17)  (cytoplasm)
   Genes: ERR2221365.contigs.RAST.CDS.3008

107. isohexadecanoyl-Diacylglycerol kinase, EC 2.7.1.107
   1,2-Diisohexadecanoyl-sn-glycerol + ATP -> ADP + H+ + 1,2-diisohexadecanoyl-sn-glycerol 3-phosphate (14-methyl-pentadecanoyl, iso-C16)  (cytoplasm)
   Genes: ERR2221365.contigs.RAST.CDS.3008

108. isopentadecanoyl-Diacylglycerol kinase, EC 2.7.1.107
   1,2-Diisopentadecanoyl-sn-glycerol + ATP -> ADP + H+ + 1,2-diisopentadecanoyl-sn-glycerol 3-phosphate (13-methyl-tetradecanoyl, iso-C15)  (cytoplasm)
   Genes: ERR2221365.contigs.RAST.CDS.3008

109. isotetradecanoyl-Diacylglycerol kinase, EC 2.7.1.107
   1,2-Diisotetradecanoyl-sn-glycerol + ATP -> ADP + H+ + 1,2-diisotetradecanoyl-sn-glycerol 3-phosphate (12-methyl-tridecanoyl, iso-C14)  (cytoplasm)
   Genes: ERR2221365.contigs.RAST.CDS.3008

110. Lysophospholipase L1 (2-acylglycerophosphotidate, n-C14:0), EC 3.1.1.5
   1-tetradecanoyl-sn-glycerol 3-phosphate + H2O -> Glycerol 3-phosphate + H+ + tetradecanoate (n-C14:0)  (cytoplasm)
   Genes: ERR2221365.contigs.RAST.CDS.2065 or ERR2221365.contigs.RAST.CDS.1619

111. Lysophospholipase L1 (2-acylglycerophosphotidate, n-C14:1), EC 3.1.1.5
   1-tetradec-7-enoyl-sn-glycerol 3-phosphate + H2O -> Glycerol 3-phosphate + H+ + tetradecenoate (n-C14:1)  (cytoplasm)
   Genes: ERR2221365.contigs.RAST.CDS.2065 or ERR2221365.contigs.RAST.CDS.1619

112. Lysophospholipase L1 (2-acylglycerophosphotidate, n-C16:0), EC 3.1.1.5
   1-hexadecanoyl-sn-glycerol 3-phosphate + H2O -> Glycerol 3-phosphate + H+ + Hexadecanoate (n-C16:0)  (cytoplasm)
   Genes: ERR2221365.contigs.RAST.CDS.2065 or ERR2221365.contigs.RAST.CDS.1619

113. Lysophospholipase L1 (2-acylglycerophosphotidate, n-C16:1), EC 3.1.1.5
   1-hexadec-9-enoyl-sn-glycerol 3-phosphate + H2O -> Glycerol 3-phosphate + H+ + Hexadecenoate (n-C16:1)  (cytoplasm)
   Genes: ERR2221365.contigs.RAST.CDS.2065 or ERR2221365.contigs.RAST.CDS.1619

114. Lysophospholipase L1 (2-acylglycerophosphotidate, n-C18:1), EC 3.1.1.5
   1-octadec-11-enoyl-sn-glycerol 3-phosphate + H2O -> Glycerol 3-phosphate + H+ + octadecenoate (n-C18:1)  (cytoplasm)
   Genes: ERR2221365.contigs.RAST.CDS.2065 or ERR2221365.contigs.RAST.CDS.1619

115. Lysophospholipase L1 (2-acylglycerophosphoethanolamine, n-C12:0), EC 3.1.1.5
   1-Acyl-sn-glycero-3-phosphoethanolamine (n-C12:0) + H2O -> laurate + sn-Glycero-3-phosphoethanolamine + H+  (cytoplasm)
   Genes: ERR2221365.contigs.RAST.CDS.1619 or ERR2221365.contigs.RAST.CDS.2065

116. Glycerophosphodiester phosphodiesterase (Glycerophosphoethanolamine), EC 3.1.4.46
   sn-Glycero-3-phosphoethanolamine + H2O -> Ethanolamine + Glycerol 3-phosphate + H+  (cytoplasm)
   Genes: ERR2221365.contigs.RAST.CDS.1553 or ERR2221365.contigs.RAST.CDS.1883 or ERR2221365.contigs.RAST.CDS.1881

117. Lysophospholipase L1 (2-acylglycerophosphoethanolamine, n-C14:0), EC 3.1.1.5
   1-Acyl-sn-glycero-3-phosphoethanolamine (n-C14:0) + H2O -> sn-Glycero-3-phosphoethanolamine + H+ + tetradecanoate (n-C14:0)  (cytoplasm)
   Genes: ERR2221365.contigs.RAST.CDS.1619 or ERR2221365.contigs.RAST.CDS.2065

118. Lysophospholipase L1 (2-acylglycerophosphoethanolamine, n-C14:1), EC 3.1.1.5
   1-Acyl-sn-glycero-3-phosphoethanolamine (n-C14:1) + H2O -> sn-Glycero-3-phosphoethanolamine + H+ + tetradecenoate (n-C14:1)  (cytoplasm)
   Genes: ERR2221365.contigs.RAST.CDS.2065 or ERR2221365.contigs.RAST.CDS.1619

119. Lysophospholipase L1 (2-acylglycerophosphoethanolamine, n-C16:0), EC 3.1.1.5
   1-Acyl-sn-glycero-3-phosphoethanolamine (n-C16:0) + H2O -> sn-Glycero-3-phosphoethanolamine + H+ + Hexadecanoate (n-C16:0)  (cytoplasm)
   Genes: ERR2221365.contigs.RAST.CDS.1619 or ERR2221365.contigs.RAST.CDS.2065

120. Lysophospholipase L1 (2-acylglycerophosphoethanolamine, n-C16:1), EC 3.1.1.5
   1-Acyl-sn-glycero-3-phosphoethanolamine (n-C16:1) + H2O -> sn-Glycero-3-phosphoethanolamine + H+ + Hexadecenoate (n-C16:1)  (cytoplasm)
   Genes: ERR2221365.contigs.RAST.CDS.2065 or ERR2221365.contigs.RAST.CDS.1619

121. Lysophospholipase L1 (2-acylglycerophosphoethanolamine, n-C18:0), EC 3.1.1.5
   1-Acyl-sn-glycero-3-phosphoethanolamine (n-C18:0) + H2O -> sn-Glycero-3-phosphoethanolamine + H+ + octadecanoate (n-C18:0)  (cytoplasm)
   Genes: ERR2221365.contigs.RAST.CDS.2065 or ERR2221365.contigs.RAST.CDS.1619

122. Lysophospholipase L1 (2-acylglycerophosphoethanolamine, n-C18:1), EC 3.1.1.5
   1-Acyl-sn-glycero-3-phosphoethanolamine (n-C18:1) + H2O -> sn-Glycero-3-phosphoethanolamine + H+ + octadecenoate (n-C18:1)  (cytoplasm)
   Genes: ERR2221365.contigs.RAST.CDS.1619 or ERR2221365.contigs.RAST.CDS.2065

123. Lysophospholipase L1 (2-acylglycerophosphoglycerol, n-C12:0), EC 3.1.1.5
   1-Acyl-sn-glycero-3-phosphoglycerol (n-C12:0) + H2O -> laurate + Glycerophosphoglycerol + H+  (cytoplasm)
   Genes: ERR2221365.contigs.RAST.CDS.1619 or ERR2221365.contigs.RAST.CDS.2065

124. Glycerophosphodiester phosphodiesterase (Glycerophosphoglycerol), EC 3.1.4.46
   Glycerophosphoglycerol + H2O -> Glycerol 3-phosphate + Glycerol + H+  (cytoplasm)
   Genes: ERR2221365.contigs.RAST.CDS.1881 or ERR2221365.contigs.RAST.CDS.1883 or ERR2221365.contigs.RAST.CDS.1553

125. Lysophospholipase L1 (2-acylglycerophosphoglycerol, n-C14:0), EC 3.1.1.5
   1-Acyl-sn-glycero-3-phosphoglycerol (n-C14:0) + H2O -> Glycerophosphoglycerol + H+ + tetradecanoate (n-C14:0)  (cytoplasm)
   Genes: ERR2221365.contigs.RAST.CDS.2065 or ERR2221365.contigs.RAST.CDS.1619

126. Lysophospholipase L1 (2-acylglycerophosphoglycerol, n-C14:1), EC 3.1.1.5
   1-Acyl-sn-glycero-3-phosphoglycerol (n-C14:1) + H2O -> Glycerophosphoglycerol + H+ + tetradecenoate (n-C14:1)  (cytoplasm)
   Genes: ERR2221365.contigs.RAST.CDS.1619 or ERR2221365.contigs.RAST.CDS.2065

127. Lysophospholipase L1 (2-acylglycerophosphoglycerol, n-C16:0), EC 3.1.1.5
   1-Acyl-sn-glycero-3-phosphoglycerol (n-C16:0) + H2O -> Glycerophosphoglycerol + H+ + Hexadecanoate (n-C16:0)  (cytoplasm)
   Genes: ERR2221365.contigs.RAST.CDS.2065 or ERR2221365.contigs.RAST.CDS.1619

128. Lysophospholipase L1 (2-acylglycerophosphoglycerol, n-C16:1), EC 3.1.1.5
   1-Acyl-sn-glycero-3-phosphoglycerol (n-C16:1) + H2O -> Glycerophosphoglycerol + H+ + Hexadecenoate (n-C16:1)  (cytoplasm)
   Genes: ERR2221365.contigs.RAST.CDS.1619 or ERR2221365.contigs.RAST.CDS.2065

129. Lysophospholipase L1 (2-acylglycerophosphoglycerol, n-C18:0), EC 3.1.1.5
   1-Acyl-sn-glycero-3-phosphoglycerol (n-C18:0) + H2O -> Glycerophosphoglycerol + H+ + octadecanoate (n-C18:0)  (cytoplasm)
   Genes: ERR2221365.contigs.RAST.CDS.1619 or ERR2221365.contigs.RAST.CDS.2065

130. Lysophospholipase L1 (2-acylglycerophosphoglycerol, n-C18:1), EC 3.1.1.5
   1-Acyl-sn-glycero-3-phosphoglycerol (n-C18:1) + H2O -> Glycerophosphoglycerol + H+ + octadecenoate (n-C18:1)  (cytoplasm)
   Genes: ERR2221365.contigs.RAST.CDS.2065 or ERR2221365.contigs.RAST.CDS.1619

131. Lysophospholipase L2 (2-acylglycerophosphotidate, n-C12:0), EC 3.1.1.5
   2-dodecanoyl-sn-glycerol 3-phosphate + H2O -> laurate + Glycerol 3-phosphate + 2 H+  (cytoplasm)
   Genes: ERR2221365.contigs.RAST.CDS.2065 or ERR2221365.contigs.RAST.CDS.1619

132. Lysophospholipase L2 (2-acylglycerophosphotidate, n-C14:0), EC 3.1.1.5
   2-tetradecanoyl-sn-glycerol 3-phosphate + H2O -> Glycerol 3-phosphate + 2 H+ + tetradecanoate (n-C14:0)  (cytoplasm)
   Genes: ERR2221365.contigs.RAST.CDS.2065 or ERR2221365.contigs.RAST.CDS.1619

133. Lysophospholipase L2 (2-acylglycerophosphotidate, n-C14:1), EC 3.1.1.5
   2-tetradec-7-enoyl-sn-glycerol 3-phosphate + H2O -> Glycerol 3-phosphate + 2 H+ + tetradecenoate (n-C14:1)  (cytoplasm)
   Genes: ERR2221365.contigs.RAST.CDS.1619 or ERR2221365.contigs.RAST.CDS.2065

134. Lysophospholipase L2 (2-acylglycerophosphotidate, n-C16:0), EC 3.1.1.5
   2-hexadecanoyl-sn-glycerol 3-phosphate + H2O -> Glycerol 3-phosphate + 2 H+ + Hexadecanoate (n-C16:0)  (cytoplasm)
   Genes: ERR2221365.contigs.RAST.CDS.2065 or ERR2221365.contigs.RAST.CDS.1619

135. Lysophospholipase L2 (2-acylglycerophosphotidate, n-C16:1), EC 3.1.1.5
   2-hexadec-9-enoyl-sn-glycerol 3-phosphate + H2O -> Glycerol 3-phosphate + 2 H+ + Hexadecenoate (n-C16:1)  (cytoplasm)
   Genes: ERR2221365.contigs.RAST.CDS.1619 or ERR2221365.contigs.RAST.CDS.2065

136. Lysophospholipase L2 (2-acylglycerophosphotidate, n-C18:0), EC 3.1.1.5
   2-octadecanoyl-sn-glycerol 3-phosphate + H2O -> Glycerol 3-phosphate + 2 H+ + octadecanoate (n-C18:0)  (cytoplasm)
   Genes: ERR2221365.contigs.RAST.CDS.2065 or ERR2221365.contigs.RAST.CDS.1619

137. Lysophospholipase L2 (2-acylglycerophosphotidate, n-C18:1), EC 3.1.1.5
   2-octadec-11-enoyl-sn-glycerol 3-phosphate + H2O -> Glycerol 3-phosphate + 2 H+ + octadecenoate (n-C18:1)  (cytoplasm)
   Genes: ERR2221365.contigs.RAST.CDS.2065 or ERR2221365.contigs.RAST.CDS.1619

138. Lysophospholipase L2 (2-acylglycerophosphoethanolamine, n-C12:0), EC 3.1.1.5
   2-Acyl-sn-glycero-3-phosphoethanolamine (n-C12:0) + H2O -> laurate + sn-Glycero-3-phosphoethanolamine + H+  (cytoplasm)
   Genes: ERR2221365.contigs.RAST.CDS.2065 or ERR2221365.contigs.RAST.CDS.1619

139. Lysophospholipase L2 (2-acylglycerophosphoethanolamine, n-C14:0), EC 3.1.1.5
   2-Acyl-sn-glycero-3-phosphoethanolamine (n-C14:0) + H2O -> sn-Glycero-3-phosphoethanolamine + H+ + tetradecanoate (n-C14:0)  (cytoplasm)
   Genes: ERR2221365.contigs.RAST.CDS.2065 or ERR2221365.contigs.RAST.CDS.1619

140. Lysophospholipase L2 (2-acylglycerophosphoethanolamine, n-C14:1), EC 3.1.1.5
   2-Acyl-sn-glycero-3-phosphoethanolamine (n-C14:1) + H2O -> sn-Glycero-3-phosphoethanolamine + H+ + tetradecenoate (n-C14:1)  (cytoplasm)
   Genes: ERR2221365.contigs.RAST.CDS.2065 or ERR2221365.contigs.RAST.CDS.1619

141. Lysophospholipase L2 (2-acylglycerophosphoethanolamine, n-C16:0), EC 3.1.1.5
   2-Acyl-sn-glycero-3-phosphoethanolamine (n-C16:0) + H2O -> sn-Glycero-3-phosphoethanolamine + H+ + Hexadecanoate (n-C16:0)  (cytoplasm)
   Genes: ERR2221365.contigs.RAST.CDS.2065 or ERR2221365.contigs.RAST.CDS.1619

142. Lysophospholipase L2 (2-acylglycerophosphoethanolamine, n-C16:1), EC 3.1.1.5
   2-Acyl-sn-glycero-3-phosphoethanolamine (n-C16:1) + H2O -> sn-Glycero-3-phosphoethanolamine + H+ + Hexadecenoate (n-C16:1)  (cytoplasm)
   Genes: ERR2221365.contigs.RAST.CDS.2065 or ERR2221365.contigs.RAST.CDS.1619

143. Lysophospholipase L2 (2-acylglycerophosphoethanolamine, n-C18:0), EC 3.1.1.5
   2-Acyl-sn-glycero-3-phosphoethanolamine (n-C18:0) + H2O -> sn-Glycero-3-phosphoethanolamine + H+ + octadecanoate (n-C18:0)  (cytoplasm)
   Genes: ERR2221365.contigs.RAST.CDS.2065 or ERR2221365.contigs.RAST.CDS.1619

144. Lysophospholipase L2 (2-acylglycerophosphoethanolamine, n-C18:1), EC 3.1.1.5
   2-Acyl-sn-glycero-3-phosphoethanolamine (n-C18:1) + H2O -> sn-Glycero-3-phosphoethanolamine + H+ + octadecenoate (n-C18:1)  (cytoplasm)
   Genes: ERR2221365.contigs.RAST.CDS.1619 or ERR2221365.contigs.RAST.CDS.2065

145. Lysophospholipase L2 (2-acylglycerophosphoglycerol, n-C12:0), EC 3.1.1.5
   2-Acyl-sn-glycero-3-phosphoglycerol (n-C12:0) + H2O -> laurate + Glycerophosphoglycerol + H+  (cytoplasm)
   Genes: ERR2221365.contigs.RAST.CDS.2065 or ERR2221365.contigs.RAST.CDS.1619

146. Lysophospholipase L2 (2-acylglycerophosphoglycerol, n-C14:0), EC 3.1.1.5
   2-Acyl-sn-glycero-3-phosphoglycerol (n-C14:0) + H2O -> Glycerophosphoglycerol + H+ + tetradecanoate (n-C14:0)  (cytoplasm)
   Genes: ERR2221365.contigs.RAST.CDS.1619 or ERR2221365.contigs.RAST.CDS.2065

147. Lysophospholipase L2 (2-acylglycerophosphoglycerol, n-C14:1), EC 3.1.1.5
   2-Acyl-sn-glycero-3-phosphoglycerol (n-C14:1) + H2O -> Glycerophosphoglycerol + H+ + tetradecenoate (n-C14:1)  (cytoplasm)
   Genes: ERR2221365.contigs.RAST.CDS.2065 or ERR2221365.contigs.RAST.CDS.1619

148. Lysophospholipase L2 (2-acylglycerophosphoglycerol, n-C16:0), EC 3.1.1.5
   2-Acyl-sn-glycero-3-phosphoglycerol (n-C16:0) + H2O -> Glycerophosphoglycerol + H+ + Hexadecanoate (n-C16:0)  (cytoplasm)
   Genes: ERR2221365.contigs.RAST.CDS.1619 or ERR2221365.contigs.RAST.CDS.2065

149. Lysophospholipase L2 (2-acylglycerophosphoglycerol, n-C16:1), EC 3.1.1.5
   2-Acyl-sn-glycero-3-phosphoglycerol (n-C16:1) + H2O -> Glycerophosphoglycerol + H+ + Hexadecenoate (n-C16:1)  (cytoplasm)
   Genes: ERR2221365.contigs.RAST.CDS.2065 or ERR2221365.contigs.RAST.CDS.1619

150. Lysophospholipase L2 (2-acylglycerophosphoglycerol, n-C18:0), EC 3.1.1.5
   2-Acyl-sn-glycero-3-phosphoglycerol (n-C18:0) + H2O -> Glycerophosphoglycerol + H+ + octadecanoate (n-C18:0)  (cytoplasm)
   Genes: ERR2221365.contigs.RAST.CDS.2065 or ERR2221365.contigs.RAST.CDS.1619

151. Lysophospholipase L2 (2-acylglycerophosphoglycerol, n-C18:1), EC 3.1.1.5
   2-Acyl-sn-glycero-3-phosphoglycerol (n-C18:1) + H2O -> Glycerophosphoglycerol + H+ + octadecenoate (n-C18:1)  (cytoplasm)
   Genes: ERR2221365.contigs.RAST.CDS.1619 or ERR2221365.contigs.RAST.CDS.2065